Folate Metabolism in Yarrowia lipolytica CLIB122
Subsystem of Model Exported from COBRA Toolbox (Ampholyt/ppa-yli-comparison), a genome-scale metabolic model of Yarrowia lipolytica CLIB122. It holds 29 reactions and 16 genes.

1. 4 amino 4 deoxychorismate synthase, EC 2.6.1.85
   chorismate + L_Glutamine => L_Glutamate + 4 amino 4 deoxychorismate  (cytoplasm)
   Genes: COBRAProtein9

2. 4 aminobenzoate synthase, EC 4.1.3.38
   4 amino 4 deoxychorismate => H + 4_Aminobenzoate + Pyruvate  (cytoplasm)

3. TetrahydrofolateL glutamate gamma ligase ADP forming, EC 6.3.2.17
   ATP + L_Glutamate + 5 6 7 8 Tetrahydrofolate <=> H + Phosphate + ADP + Tetrahydrofolyl Glu 2  (cytoplasm)
   Genes: COBRAProtein22 or COBRAProtein461

4. dihydrofolate synthase, EC 6.3.2.12, 6.3.2.17
   ATP + L_Glutamate + Dihydropteroate => H + Phosphate + ADP + 7 8 Dihydrofolate  (cytoplasm)

5. dihydrofolate reductase irreversible
   H + Nicotinamide adenine dinucleotide phosphate reduced + 7 8 Dihydrofolate => NADP+ + 5 6 7 8 Tetrahydrofolate  (cytoplasm)
   Genes: COBRAProtein193

6. formate tetrahydrofolate ligase
   ATP + 5 6 7 8 Tetrahydrofolate + Formate => Phosphate + ADP + 10_Formyltetrahydrofolate  (cytoplasm)
   Genes: COBRAProtein348 and COBRAProtein638

7. methenyltetrahydrofolate cyclohydrolase, EC 1.5.1.15, 3.5.4.9
   H2O + 5 10 Methenyltetrahydrofolate <=> H + 10_Formyltetrahydrofolate  (cytoplasm)
   Genes: COBRAProtein638 and COBRAProtein348

8. dihydrofolate reductase mitochondrial, EC 1.5.1.3
   H + Nicotinamide adenine dinucleotide phosphate reduced + 7 8 Dihydrofolate => NADP+ + 5 6 7 8 Tetrahydrofolate  (mitochondrion)
   Genes: COBRAProtein193

9. formate tetrahydrofolate ligase mitochondrial
   ATP + 5 6 7 8 Tetrahydrofolate + Formate => ADP + Phosphate + 10_Formyltetrahydrofolate  (mitochondrion)
   Genes: COBRAProtein348 and COBRAProtein638

10. Methionyl tRNA formyltransferase mitochondrial, EC 2.1.2.9
   10_Formyltetrahydrofolate + L Methionyl tRNA Met => H + 5 6 7 8 Tetrahydrofolate + N Formylmethionyl tRNA  (mitochondrion)
   Genes: COBRAProtein543

11. methenyltetrahydrifikate cyclohydrolase mitochondrial, EC 1.5.1.15, 3.5.4.9
   H2O + 5 10 Methenyltetrahydrofolate <=> H + 10_Formyltetrahydrofolate  (mitochondrion)
   Genes: COBRAProtein638 and COBRAProtein348

12. 5 formethyltetrahydrofolate cyclo ligase, EC 6.3.3.2
   ATP + 5_Formyltetrahydrofolate => Phosphate + ADP + 5 10 Methenyltetrahydrofolate  (cytoplasm)
   Genes: COBRAProtein238

13. methylenetetrahydrofolate dehydrogenase NADP, EC 1.5.1.5
   NADP+ + 5 10 Methylenetetrahydrofolate <=> Nicotinamide adenine dinucleotide phosphate reduced + 5 10 Methenyltetrahydrofolate  (cytoplasm)
   Genes: COBRAProtein638 and COBRAProtein348

14. aspartate oxidase, EC 1.4.3.16
   L_Aspartate [cytoplasm] + FAD [mitochondrion] => H [cytoplasm] + FADH2 [mitochondrion] + Iminoaspartate [cytoplasm]

15. quinolinate synthase, EC 2.5.1.72
   Dihydroxyacetone_phosphate + Iminoaspartate => 2 H2O + Phosphate + Quinolinate  (cytoplasm)

16. 5 10 methylenetetrahydrofolatereductase NADPH, EC 1.5.1.20
   2 H + Nicotinamide adenine dinucleotide phosphate reduced + 5 10 Methylenetetrahydrofolate => NADP+ + 5_Methyltetrahydrofolate  (cytoplasm)
   Genes: COBRAProtein106 or COBRAProtein53

17. dihydroneopterin aldolase
   Dihydroneopterin => H + 2 Amino 4 hydroxy 6 hydroxymethyl 7 8 dihydropteridine + Glycolaldehyde  (mitochondrion)
   Genes: COBRAProtein7

18. dihydropteroate synthase mitochondrial
   4_Aminobenzoate + 2 Amino 4 hydroxy 6 hydroxymethyl 7 8 dihydropteridine => H2O + Dihydropteroate  (mitochondrion)
   Genes: COBRAProtein7

19. 2 amino 4 hydroxy 6 hydroxymethyldihydropteridine diphosphokinase mitochondrial
   ATP + 2 Amino 4 hydroxy 6 hydroxymethyl 7 8 dihydropteridine => H + AMP + 2 Amino 4 hydroxy 6 hydroxymethyl 7 8 dihydropteridine diphosphate  (mitochondrion)
   Genes: COBRAProtein7

20. dihydropteroate synthase mitochondrial, EC 2.5.1.15
   4_Aminobenzoate + 2 Amino 4 hydroxy 6 hydroxymethyl 7 8 dihydropteridine diphosphate => Diphosphate + Dihydropteroate  (mitochondrion)
   Genes: COBRAProtein7

21. 5 Formyltetrahydrofolate10 Formyltetrahydrofolate isomerase
   H2O + ATP + 5_Formyltetrahydrofolate => H + Phosphate + ADP + 10_Formyltetrahydrofolate  (cytoplasm)

22. GTP cyclohydrolase I, EC 3.5.4.16
   H2O + GTP => H + 2 Amino 4 hydroxy 6 erythro 1 2 3 trihydroxypropyl dihydropteridine triphosphate + Formate  (cytoplasm)
   Genes: COBRAProtein24

23. alkaline phosphatase Dihydroneopterin, EC 3.1.3.1
   3 H2O + 2 Amino 4 hydroxy 6 erythro 1 2 3 trihydroxypropyl dihydropteridine triphosphate => 2 H + 3 Phosphate + Dihydroneopterin  (cytoplasm)
   Genes: COBRAProtein579

24. Dihydroneopterin triphosphate pyrophosphatase, EC 3.6.1.67
   H2O + 2 Amino 4 hydroxy 6 erythro 1 2 3 trihydroxypropyl dihydropteridine triphosphate => H + Diphosphate + Dihydroneopterin_monophosphate  (cytoplasm)

25. Dihydroneopterin monophosphate dephosphorylase, EC 3.6.1, 3.6.1.-
   H2O + Dihydroneopterin_monophosphate => Phosphate + Dihydroneopterin  (cytoplasm)
   Genes: COBRAProtein497

26. methylenetetrahydrofolate dehydrogenase NAD, EC 1.5.1.15
   NAD+ + 5 10 Methylenetetrahydrofolate => Nicotinamide adenine dinucleotide reduced + 5 10 Methenyltetrahydrofolate  (cytoplasm)
   Genes: COBRAProtein99

27. methylenetetrahydrofolate dehydrogenase NADP mitochondrial, EC 1.5.1.5
   NADP+ + 5 10 Methylenetetrahydrofolate <=> Nicotinamide adenine dinucleotide phosphate reduced + 5 10 Methenyltetrahydrofolate  (mitochondrion)
   Genes: COBRAProtein638 and COBRAProtein348

28. tetrahydrofolate aminomethyltransferase mitochondrial, EC 2.1.2.10
   H2O + 5 10 Methenyltetrahydrofolate => H + 5_Formyltetrahydrofolate  (mitochondrion)
   Genes: COBRAProtein520

29. 5 formethyltetrahydrofolate cyclo ligase mitochondrial, EC 6.3.3.2
   ATP + 5_Formyltetrahydrofolate => ADP + Phosphate + 5 10 Methenyltetrahydrofolate  (mitochondrion)